One subsystem of Path2Models BMID000000142664, a genome-scale metabolic model of Chlamydia trachomatis F/SW5: 48 reactions and 38 genes.
The model assigns no subsystems; reactions are grouped by the KEGG pathway of their KEGG reaction, so a group may be only a fragment of its pathway. Arrows are two-way because the pipeline did not curate directions.

reaction | equation | compartment | EC | gene rule | PMID
ATP:pyruvate 2-O-phosphotransferase | pyruvate + ATP <=> H(+) + ADP + phosphoenolpyruvate | intracellular | 2.7.1.40 | FSW5_3361 or FSW5_5101 or MetaCyc_GJU4_351_MONOMER | -
GTP:pyruvate 2-O-phosphotransferase | H(+) + pyruvate + GTP <=> H(+) + GDP(2-) + phosphoenolpyruvate | intracellular | 2.7.1.40 | FSW5_3361 or FSW5_5101 | -
2'-Deoxyguanosine 5'-diphosphate:oxidized-thioredoxin 2'-oxidoreductase | thioredoxin + GDP(2-) <=> thioredoxin disulfide + H2O + dGDP | intracellular | 1.17.4.1 | FSW5_8421 or FSW5_8431 or MetaCyc_GJU4_880_MONOMER or MetaCyc_GJU4_881_MONOMER | -
ATP:dGMP phosphotransferase | dGDP + ADP <=> ATP + dGMP(2-) | intracellular | 2.7.4.12, 2.7.4.8 | FSW5_0301 | -
2'-Deoxyguanosine 5'-monophosphate phosphohydrolase | H2O + dGMP(2-) <=> 2'-deoxyguanosine + phosphate | intracellular | 3.1.3.2, 3.1.3.31, 3.1.3.5, 3.1.3.6, 3.6.1.11 | FSW5_2191 | -
ATP:deoxyguanosine 5'-phosphotransferase | H(+) + dGMP(2-) + ADP <=> ATP + 2'-deoxyguanosine | intracellular | 2.7.1.113, 2.7.1.74 | FSW5_2191 | -
2'-Deoxyguanosine 5'-triphosphate diphosphohydrolase | H2O + dGTP(3-) <=> H(+) + diphosphate(3-) + dGMP(2-) | intracellular | 3.5.4.25, 3.6.1.-, 3.6.1.19, 3.6.1.23, 3.6.1.55, 3.6.1.56 | FSW5_6161 | -
ATP:polynucleotide adenylyltransferase | ATP + A 3'-phosphopolynucleotide <=> diphosphate(3-) + A 3'-phosphopolynucleotide | intracellular | 2.7.7.19, 2.7.7.48, 2.7.7.6 | FSW5_3161 or FSW5_3171 or FSW5_5171 | -
polyribonucleotide:phosphate adenylyltransferase | A 3'-phosphopolynucleotide + phosphate <=> A 3'-phosphopolynucleotide + ADP | intracellular | 2.7.7.8 | FSW5_8571 | -
polyribonucleotide:phosphate guanylyltransferase | A 3'-phosphopolynucleotide + phosphate <=> GDP(2-) + A 3'-phosphopolynucleotide | intracellular | 2.7.7.8 | FSW5_8571 | -
GTP:RNA guanylyltransferase (DNA-directed) | A 3'-phosphopolynucleotide + GTP <=> diphosphate(3-) + A 3'-phosphopolynucleotide | intracellular | 2.7.7.48, 2.7.7.6 | FSW5_3161 or FSW5_3171 or FSW5_5171 | -
Deoxyadenosine 5'-triphosphate:DNA deoxynucleotidyltransferase (DNA-directed) | diphosphate(3-) + DNA <=> dATP + DNA | intracellular | 2.7.7.7 | FSW5_0481 or FSW5_0761 or FSW5_1881 or FSW5_2631 or FSW5_3381 or FSW5_5021 or FSW5_5461 or FSW5_5551 | -
ATP:dADP phosphotransferase | ATP + dADP <=> dATP + ADP | intracellular | 2.7.4.6 | FSW5_5101 or FSW5_3361 or MetaCyc_GJU4_531_MONOMER | -
dATP:pyruvate 2-O-phosphotransferase | pyruvate + dATP <=> H(+) + dADP + phosphoenolpyruvate | intracellular | 2.7.1.40 | FSW5_3361 or FSW5_5101 | -
2'-Deoxyadenosine 5'-diphosphate:oxidized-thioredoxin 2'-oxidoreductase | thioredoxin + ADP <=> thioredoxin disulfide + H2O + dADP | intracellular | 1.17.4.1 | FSW5_8421 or FSW5_8431 or MetaCyc_GJU4_880_MONOMER or MetaCyc_GJU4_881_MONOMER | -
ATP:dAMP phosphotransferase | dADP + ADP <=> ATP + dAMP | intracellular | 2.7.4.11, 2.7.4.3 | FSW5_1291 | -
2'-Deoxyadenosine 5'-monophosphate phosphohydrolase | H2O + dAMP <=> 2'-deoxyadenosine + phosphate | intracellular | 3.1.3.5 | FSW5_2191 | -
ATP:deoxyadenosine 5'-phosphotransferase | H(+) + dAMP + ADP <=> ATP + 2'-deoxyadenosine | intracellular | 2.7.1.74, 2.7.1.76 | FSW5_2191 | -
dGTP:pyruvate 2-O-phosphotransferase | pyruvate + dGTP(3-) <=> H(+) + dGDP + phosphoenolpyruvate | intracellular | 2.7.1.40 | FSW5_3361 or FSW5_5101 | -
ATP:dGDP phosphotransferase | H(+) + ATP + dGDP <=> dGTP(3-) + ADP | intracellular | 2.7.4.6 | FSW5_5101 or FSW5_3361 or MetaCyc_GJU4_531_MONOMER | -
Deoxyguanosine 5'-triphosphate:DNA deoxynucleotidyltransferase (DNA-directed) | diphosphate(3-) + DNA <=> dGTP(3-) + DNA | intracellular | 2.7.7.7 | FSW5_0481 or FSW5_0761 or FSW5_1881 or FSW5_2631 or FSW5_3381 or FSW5_5021 or FSW5_5461 or FSW5_5551 | -
Inosine 5'-triphosphate pyrophosphohydrolase | H2O + ITP(3-) <=> H(+) + diphosphate(3-) + IMP(2-) | intracellular | 3.6.1.-, 3.6.1.19, 3.6.1.8 | FSW5_6161 | -
Inosine 5'-monophosphate phosphohydrolase | inosine + phosphate <=> IMP(2-) + H2O | intracellular | 3.1.3.1, 3.1.3.31, 3.1.3.5 | FSW5_2191 or MetaCyc_GJU4_229_MONOMER | -
IMP:NAD+ oxidoreductase | H(+) + NADH(2-) + 5'-xanthylate(2-) <=> IMP(2-) + H2O + NAD(+) | intracellular | 1.1.1.205 | - | -
IMP:L-aspartate ligase (GDP-forming) | H(+) + IMP(2-) + L-aspartate(1-) + GTP <=> 2 H(+) + GDP(2-) + N(6)-(1,2-dicarboxylatoethyl)-AMP(4-) + phosphate | intracellular | 6.3.4.4 | - | -
N6-(1,2-dicarboxyethyl)AMP AMP-lyase (fumarate-forming) | AMP + fumarate(2-) <=> N(6)-(1,2-dicarboxylatoethyl)-AMP(4-) | intracellular | 4.3.2.2 | - | -
ATP:GMP phosphotransferase | H(+) + GMP(3-) + ATP <=> GDP(2-) + ADP | intracellular | 2.7.4.8 | FSW5_0301 or MetaCyc_GJU4_31_MONOMER | -
ATP:GDP phosphotransferase | H(+) + GTP + ADP <=> ATP + GDP(2-) | intracellular | 2.7.4.6, 2.7.4.8 | FSW5_5101 or FSW5_3361 or MetaCyc_GJU4_531_MONOMER | -
GTP diphosphohydrolase (diphosphate-forming) | H2O + GTP <=> H(+) + diphosphate(3-) + GMP(3-) | intracellular | 3.5.4.25, 3.6.1.19, 3.6.1.55, 3.6.1.8, 3.6.1.9 | FSW5_6161 | -
Guanosine 5'-monophosphate phosphohydrolase | guanosine + phosphate <=> GMP(3-) + H2O | intracellular | 3.1.3.1, 3.1.3.2, 3.1.3.25, 3.1.3.31, 3.1.3.5, 3.1.3.6, 3.6.1.11 | FSW5_2191 or MetaCyc_GJU4_229_MONOMER | -
GMP:diphosphate 5-phospho-alpha-D-ribosyltransferase | guanine + 5-phosphoribosyl diphosphate <=> diphosphate(3-) + GMP(3-) | intracellular | 2.4.2.22, 2.4.2.7, 2.4.2.8 | - | -
Xanthosine-5'-phosphate:L-glutamine amido-ligase (AMP-forming) | H2O + 5'-xanthylate(2-) + ATP + L-glutamine zwitterion <=> 2 H(+) + diphosphate(3-) + GMP(3-) + AMP + L-glutamate | intracellular | 6.3.4.1, 6.3.5.2 | - | -
Xanthosine-5'-phosphate:ammonia ligase (AMP-forming) | 2 H(+) + diphosphate(3-) + GMP(3-) + AMP <=> NH4(+) + 5'-xanthylate(2-) + ATP | intracellular | 6.3.4.1, 6.3.5.2 | - | -
Xanthosine 5'-phosphate phosphohydrolase | H2O + 5'-xanthylate(2-) <=> xanthosine + phosphate | intracellular | 3.1.3.5 | FSW5_2191 or MetaCyc_GJU4_229_MONOMER | -
XTP pyrophosphohydrolase | H(+) + diphosphate(3-) + 5'-xanthylate(2-) <=> XTP(3-) + H2O | intracellular | 3.6.1.-, 3.6.1.19 | FSW5_6161 | -
2'-Deoxyinosine-5'-triphosphate pyrophosphohydrolase | dITP + H2O <=> H(+) + diphosphate(3-) + dIMP | intracellular | 3.6.1.-, 3.6.1.19 | FSW5_6161 | -
AMP:diphosphate phospho-D-ribosyltransferase | adenine + 5-phosphoribosyl diphosphate <=> diphosphate(3-) + AMP | intracellular | 2.4.2.7, 2.4.2.8 | - | -
ATP:ADP phosphatransferase | ATP + ADP <=> ATP + ADP | intracellular | 2.4.2.12, 2.7.4.6, 3.6.4.10 | FSW5_5101 or FSW5_3361 | -
ATP:AMP phosphotransferase | AMP + ATP <=> 2 ADP | intracellular | 2.7.4.3 | FSW5_1291 or MetaCyc_GJU4_132_MONOMER | -
ATP:IDP phosphotransferase | H(+) + ATP + IDP <=> ITP(3-) + ADP | intracellular | 2.7.4.6 | FSW5_5101 | -
ATP:dIDP phosphotransferase | dIDP + ATP <=> dITP + ADP | intracellular | 2.7.4.6 | FSW5_5101 | -
ATP phosphohydrolase | H2O + ATP <=> H(+) + ADP + phosphate | intracellular | 3.6.3.6 | FSW5_3061 or FSW5_3071 or FSW5_3081 or FSW5_3091 or FSW5_3101 or FSW5_3121 or MetaCyc_GJU4_935_MONOMER or MetaCyc_GJU4_641_MONOMER | -
ATP:adenylylsulfate 3'-phosphotransferase | H(+) + 3'-phosphoadenosine-5'-phosphosulfate + ADP <=> adenosine 5'-phosphosulfate + ATP | intracellular | 2.7.1.25 | FSW5_7861 | -
ATP:adenosine 5'-phosphotransferase | H(+) + AMP + ADP <=> adenosine + ATP | intracellular | 2.7.1.20, 2.7.1.74 | FSW5_2191 | -
Adenosine 5'-monophosphate phosphohydrolase | adenosine + phosphate <=> AMP + H2O | intracellular | 3.1.3.1, 3.1.3.2, 3.1.3.31, 3.1.3.5, 3.1.3.6, 3.6.1.11, 3.6.1.5, 3.6.1.9 | FSW5_2191 or MetaCyc_GJU4_229_MONOMER | -
Adenosine:phosphate alpha-D-ribosyltransferase | adenosine + phosphate <=> adenine + alpha-D-ribose 1-phosphate(2-) | intracellular | 2.4.2.1, 2.4.2.28 | - | -
AMP phosphoribohydrolase | adenine + D-ribose 5-phosphate <=> AMP + H2O | intracellular | 3.2.2.4 | FSW5_7631 or MetaCyc_GJU4_799_MONOMER | -
guanosine:phosphate alpha-D-ribosyltransferase | guanine + alpha-D-ribose 1-phosphate(2-) <=> guanosine + phosphate | intracellular | 2.4.2.1, 2.4.2.15 | - | -

Genes: FSW5_3361, FSW5_5101, MetaCyc_GJU4_351_MONOMER, FSW5_8421, FSW5_8431, MetaCyc_GJU4_880_MONOMER, MetaCyc_GJU4_881_MONOMER, FSW5_8571, FSW5_3161, FSW5_3171, FSW5_5171, FSW5_0481, FSW5_0761, FSW5_1881, FSW5_2631, FSW5_3381, FSW5_5021, FSW5_5461, FSW5_5551, MetaCyc_GJU4_531_MONOMER, FSW5_1291, MetaCyc_GJU4_132_MONOMER, FSW5_2191, MetaCyc_GJU4_229_MONOMER, FSW5_7631, MetaCyc_GJU4_799_MONOMER, FSW5_0301, MetaCyc_GJU4_31_MONOMER, FSW5_6161, FSW5_3061, FSW5_3071, FSW5_3081, FSW5_3091, FSW5_3101, FSW5_3121, MetaCyc_GJU4_935_MONOMER, MetaCyc_GJU4_641_MONOMER, FSW5_7861

Subsystem: Purine metabolism